lane122s000601_bin.1.o (franciscozorrilla/soil_auxo): Amino acids and related molecules
Organism: an organism or community that the file does not name
3 reactions and 3 genes.
The model file names no subsystems; reactions are grouped by the subsystem or pathway that their identifiers have in BiGG, VMH, KEGG or MetaCyc, so a group may be only a fragment of its pathway.

1. Imidazoleglycerol phosphate dehydratase, EC 4.2.1.19
   D-erythro-1-(Imidazol-4-yl)glycerol 3-phosphate => H2O + 3-(Imidazol-4-yl)-2-oxopropyl phosphate  (cytosol)
   Genes: k141_100271_flag_1_multi_3_0000_len_2814_3

2. Histidinol phosphate transaminase, EC 2.6.1.9
   L-Glutamate + 3-(Imidazol-4-yl)-2-oxopropyl phosphate <=> 2-Oxoglutarate + L-Histidinol phosphate  (cytosol)
   Genes: k141_645850_flag_1_multi_3_0000_len_2975_3

3. Tryptophanase  L cysteine, EC 4.4.1.1, 4.4.1.28, 4.4.1.8
   L-Cysteine + H2O => Hydrogen sulfide + Ammonium + Pyruvate  (cytosol)
   Genes: k141_131818_flag_1_multi_3_0000_len_2589_3

Genes: k141_645850_flag_1_multi_3_0000_len_2975_3, k141_100271_flag_1_multi_3_0000_len_2814_3, k141_131818_flag_1_multi_3_0000_len_2589_3